One subsystem of Sphingomonas_sp_MAG_01_testmultiplegenomes (TheMEMOLab/SalmonMicrobialGenomeAtlas_SMGA), a genome-scale metabolic model of an organism or community that the file does not name: 8 reactions and 12 genes.

1. glutamate racemase, EC 5.1.1.3
   D-Glutamate <-> L-glutamate  (cytosol)
   Genes: Sphingomonas_sp._MAG_01__testmultiplegenomes.RAST.CDS.4005

2. Glutamine Synthetase, EC 6.3.1.2
   ATP + L-glutamate + Ammonium -> ADP + L-glutamine + H+ + phosphate  (cytosol)
   Genes: Sphingomonas_sp._MAG_01__testmultiplegenomes.RAST.CDS.546

3. glutaminase, EC 1.4.1.13, 1.4.7.1, 3.5.1.2
   L-glutamine + H2O -> L-glutamate + Ammonium  (cytosol)
   Genes: (Sphingomonas_sp._MAG_01__testmultiplegenomes.RAST.CDS.1985 or Sphingomonas_sp._MAG_01__testmultiplegenomes.RAST.CDS.348) or Sphingomonas_sp._MAG_01__testmultiplegenomes.RAST.CDS.3015 or Sphingomonas_sp._MAG_01__testmultiplegenomes.RAST.CDS.1983

4. glutamate dehydrogenase (NAD), EC 1.4.1.2, 1.4.1.3, 1.4.1.4
   L-glutamate + H2O + NAD+ -> 2-Oxoglutarate + H+ + NADH + Ammonium  (cytosol)
   Genes: Sphingomonas_sp._MAG_01__testmultiplegenomes.RAST.CDS.2846

5. glutamate dehydrogenase (NADP), EC 1.4.1.13, 1.4.1.3, 1.4.1.4
   L-glutamate + H2O + NADP+ <-> 2-Oxoglutarate + H+ + NADPH + Ammonium  (cytosol)
   Genes: (Sphingomonas_sp._MAG_01__testmultiplegenomes.RAST.CDS.1829 or Sphingomonas_sp._MAG_01__testmultiplegenomes.RAST.CDS.1911) or Sphingomonas_sp._MAG_01__testmultiplegenomes.RAST.CDS.1914

6. L-Glutamate:NADP+ oxidoreductase (transaminating)
   2 L-glutamate + NADP+ <-> 2-Oxoglutarate + L-glutamine + H+ + NADPH  (cytosol)
   Genes: Sphingomonas_sp._MAG_01__testmultiplegenomes.RAST.CDS.1914 and (Sphingomonas_sp._MAG_01__testmultiplegenomes.RAST.CDS.1829 or Sphingomonas_sp._MAG_01__testmultiplegenomes.RAST.CDS.1911)

7. (S)-1-pyrroline-5-carboxylate:NADP+ oxidoreductase
   1-Pyrroline-5-carboxylate + 2 H2O + NADP+ <-> L-glutamate + H+ + NADPH  (cytosol)
   Genes: Sphingomonas_sp._MAG_01__testmultiplegenomes.RAST.CDS.2410 or Sphingomonas_sp._MAG_01__testmultiplegenomes.RAST.CDS.1180

8. 1-pyrroline-5-carboxylate dehydrogenase, EC 1.2.1.88, 1.5.1.12
   L-Glutamate 5-semialdehyde + H2O + NAD+ -> L-glutamate + 2 H+ + NADH  (cytosol)
   Genes: Sphingomonas_sp._MAG_01__testmultiplegenomes.RAST.CDS.1180 or Sphingomonas_sp._MAG_01__testmultiplegenomes.RAST.CDS.2410

Subsystem: Glutamate metabolism